GCF_002902945.1 (allons42/eBiota): Purine and Pyrimidine Biosynthesis
Organism: an organism or community that the file does not name
23 reactions and 25 genes.
The model file names no subsystems; reactions are grouped by the subsystem or pathway that their identifiers have in BiGG, VMH, KEGG or MetaCyc, so a group may be only a fragment of its pathway.

reaction | equation | compartment | EC | gene rule | PMID
ADSS: Adenylosuccinate synthase | L-Aspartate + GTP + IMP → N6-(1,2-Dicarboxyethyl)-AMP + GDP + 2 H+ + Phosphate | cytosol | 6.3.4.4 | WP_054934413.1 | -
ADSL1r: Adenylsuccinate lyase | N6-(1,2-Dicarboxyethyl)-AMP ⇌ AMP + Fumarate | cytosol | 4.3.2.2 | WP_060599684.1 | -
ADSL2r: Adenylosuccinate lyase | (S)-2-[5-Amino-1-(5-phospho-D-ribosyl)imidazole-4-carboxamido]succinate ⇌ 5-Amino-1-(5-Phospho-D-ribosyl)imidazole-4-carboxamide + Fumarate | cytosol | 4.3.2.2 | WP_060599684.1 | -
AICART: Phosphoribosylaminoimidazolecarboxamide formyltransferase | 10-Formyltetrahydrofolate + 5-Amino-1-(5-Phospho-D-ribosyl)imidazole-4-carboxamide ⇌ 5-Formamido-1-(5-phospho-D-ribosyl)imidazole-4-carboxamide + 5,6,7,8-Tetrahydrofolate | cytosol | 2.1.2.3 | WP_060599688.1 | -
IMPC: IMP cyclohydrolase | H2O + IMP ⇌ 5-Formamido-1-(5-phospho-D-ribosyl)imidazole-4-carboxamide | cytosol | 3.5.4.10 | WP_060599688.1 | -
GARFT: Phosphoribosylglycinamide formyltransferase | 10-Formyltetrahydrofolate + N1-(5-Phospho-D-ribosyl)glycinamide ⇌ N2-Formyl-N1-(5-phospho-D-ribosyl)glycinamide + H+ + 5,6,7,8-Tetrahydrofolate | cytosol | 2.1.2.2 | WP_060602067.1 | -
PRFGS: Phosphoribosylformylglycinamidine synthase | ATP + N2-Formyl-N1-(5-phospho-D-ribosyl)glycinamide + L-Glutamine + H2O → ADP + 2-(Formamido)-N1-(5-phospho-D-ribosyl)acetamidine + L-Glutamate + H+ + Phosphate | cytosol | 6.3.5.3 | WP_060600823.1 | -
PRAIS: Phosphoribosylaminoimidazole synthase | ATP + 2-(Formamido)-N1-(5-phospho-D-ribosyl)acetamidine → ADP + 5-amino-1-(5-phospho-D-ribosyl)imidazole + 2 H+ + Phosphate | cytosol | 6.3.3.1 | WP_060599716.1 | -
ASPCT: Aspartate carbamoyltransferase | L-Aspartate + Carbamoyl phosphate → N-Carbamoyl-L-aspartate + H+ + Phosphate | cytosol | 2.1.3.2 | WP_054928779.1 or WP_060603275.1 | -
DHORTS: Dihydroorotase | (S)-Dihydroorotate + H2O ⇌ N-Carbamoyl-L-aspartate + H+ | cytosol | 3.5.2.3 | WP_054928959.1 or WP_060599809.1 or WP_060603275.1 | -
CTPS2: CTP synthase (glutamine) | ATP + L-Glutamine + H2O + UTP → ADP + CTP + L-Glutamate + 2 H+ + Phosphate | cytosol | 6.3.4.2 | WP_054934388.1 | -
DHORD2: Dihydoorotic acid dehydrogenase (quinone8) | (S)-Dihydroorotate + Ubiquinone-8 → Orotate + Ubiquinol-8 | cytosol | - | WP_060600488.1 | -
ORPT: Orotate phosphoribosyltransferase | Orotidine 5'-phosphate + Diphosphate ⇌ Orotate + 5-Phospho-alpha-D-ribose 1-diphosphate | cytosol | 2.4.2.10 | WP_035991642.1 | -
GLUPRT: Glutamine phosphoribosyldiphosphate amidotransferase | L-Glutamine + H2O + 5-Phospho-alpha-D-ribose 1-diphosphate → L-Glutamate + Diphosphate + 5-Phospho-beta-D-ribosylamine | cytosol | 2.4.2.14 | WP_054923437.1 or WP_054933464.1 | -
PRAGSr: Phosphoribosylglycinamide synthase | ATP + Glycine + 5-Phospho-beta-D-ribosylamine ⇌ ADP + N1-(5-Phospho-D-ribosyl)glycinamide + H+ + Phosphate | cytosol | 6.3.4.13 | WP_054930016.1 | -
GART: GAR transformylase-T | ATP + Formate + N1-(5-Phospho-D-ribosyl)glycinamide → ADP + N2-Formyl-N1-(5-phospho-D-ribosyl)glycinamide + H+ + Phosphate | cytosol | 2.1.2.- | WP_054929999.1 | -
DHORD5: Dihydroorotic acid (menaquinone-8) | (S)-Dihydroorotate + Menaquinone 8 → Menaquinol 8 + Orotate | cytosol | - | WP_060600488.1 | -
DHORDi: Dihydoorotic acid dehydrogenase  irreversible | (S)-Dihydroorotate + O2 → Hydrogen peroxide + Orotate | cytosol | 1.3.99.11 | WP_060600488.1 | -
IMPD: IMP dehydrogenase | H2O + IMP + NAD+ → H+ + NADH + Xanthosine 5'-phosphate | cytosol | 1.1.1.205 | WP_054932177.1 or WP_054932301.1 or WP_054934486.1 or WP_060608108.1 | -
GMPS: GMP synthase | ATP + Ammonium + Xanthosine 5'-phosphate → AMP + GMP + 2 H+ + Diphosphate | cytosol | 6.3.5.2 | WP_060599484.1 | -
GMPS2: GMP synthase | ATP + L-Glutamine + H2O + Xanthosine 5'-phosphate → AMP + L-Glutamate + GMP + 2 H+ + Diphosphate | cytosol | 6.3.5.2 | WP_060599484.1 or WP_060601247.1 | -
OMPDC: Orotidine-5'-phosphate decarboxylase | H+ + Orotidine 5'-phosphate → CO2 + UMP | cytosol | 4.1.1.23 | WP_036002577.1 | -
PRASCSi: Phosphoribosylaminoimidazolesuccinocarboxamide synthase | 5-amino-1-(5-phospho-D-ribosyl)imidazole-4-carboxylate + L-Aspartate + ATP → (S)-2-[5-Amino-1-(5-phospho-D-ribosyl)imidazole-4-carboxamido]succinate + ADP + H+ + Phosphate | cytosol | 6.3.2.6 | WP_007581426.1 | -

Genes: WP_060599684.1, WP_054934413.1, WP_060599688.1, WP_054928779.1, WP_060603275.1, WP_054934388.1, WP_060600488.1, WP_054928959.1, WP_060599809.1, WP_060602067.1, WP_054929999.1, WP_054923437.1, WP_054933464.1, WP_060599484.1, WP_060601247.1, WP_054932177.1, WP_054932301.1, WP_054934486.1, WP_060608108.1, WP_036002577.1, WP_035991642.1, WP_054930016.1, WP_060599716.1, WP_007581426.1, WP_060600823.1